Pathway: Degradation of aromatic compounds - Pseudoduganella flava
KEGG pathway mfla01220
Organism: Pseudoduganella flava (Prokaryotes > Bacteria > Betaproteobacteria > Pseudoduganella)
Derived from the reference map by orthology, which does not show that the pathway is active here.
Class: Pathway map

Reactions
2-Hydroxymuconate <=> gamma-Oxalocrotonate (R03966, EC 5.3.2.6). Catalysed by 4-oxalocrotonate tautomerase: GO485_11655, GO485_20185.
2-Hydroxy-5-methyl-cis,cis-muconate <=> 2-Oxo-5-methyl-cis-muconate (R05389, EC 5.3.2.6). Catalysed by 4-oxalocrotonate tautomerase: GO485_11655, GO485_20185.
2-Oxo-2,3-dihydrofuran-5-acetate => 3-Oxoadipate. 2-Oxo-2,3-dihydrofuran-5-acetate + H2O <=> 3-Oxoadipate (R02991, EC 3.1.1.24). Catalysed by 3-oxoadipate enol-lactonase: GO485_22425, GO485_27740.
3,4-Dihydroxybenzoate => 3-Carboxy-cis,cis-muconate. 3,4-Dihydroxybenzoate + Oxygen <=> 3-Carboxy-cis,cis-muconate (R01631, EC 1.13.11.3). Catalysed by protocatechuate 3,4-dioxygenase, alpha subunit: GO485_27750; protocatechuate 3,4-dioxygenase, beta subunit: pcaH (GO485_27755).
3-Carboxy-cis,cis-muconate => 2-Carboxy-2,5-dihydro-5-oxofuran-2-acetate. 2-Carboxy-2,5-dihydro-5-oxofuran-2-acetate <=> 3-Carboxy-cis,cis-muconate (R03307, EC 5.5.1.2). Catalysed by 3-carboxy-cis,cis-muconate cycloisomerase: pcaB (GO485_27745).
2-Carboxy-2,5-dihydro-5-oxofuran-2-acetate => 2-Oxo-2,3-dihydrofuran-5-acetate. 2-Carboxy-2,5-dihydro-5-oxofuran-2-acetate <=> 2-Oxo-2,3-dihydrofuran-5-acetate + CO2 (R03470, EC 4.1.1.44). Catalysed by 4-carboxymuconolactone decarboxylase: GO485_12350.
4-Hydroxybenzoate => 3,4-Dihydroxybenzoate. 4-Hydroxybenzoate + Oxygen + NADPH + H+ <=> 3,4-Dihydroxybenzoate + NADP+ + H2O (R01298, EC 1.14.13.2). Catalysed by p-hydroxybenzoate 3-monooxygenase: GO485_27770.
Phenol => 4-Hydroxybenzoate. 4-Hydroxybenzoate <=> Phenol + CO2 (R01238, EC 4.1.1.61). Catalysed by flavin prenyltransferase: GO485_15225.
epsilon-Caprolactone => 6-Hydroxyhexanoic acid. epsilon-Caprolactone + H2O <=> 6-Hydroxyhexanoic acid (R03751, EC 3.1.1.17). Catalysed by gluconolactonase: GO485_25490.
1-Hydroxymethylnaphthalene => 1-Naphthaldehyde. 1-Hydroxymethylnaphthalene + NAD+ <=> 1-Naphthaldehyde + NADH + H+ (R06917, EC 1.1.1.1). Catalysed by S-(hydroxymethyl)glutathione dehydrogenase / alcohol dehydrogenase: GO485_20475, GO485_24995; alcohol dehydrogenase, propanol-preferring: GO485_02105.
(2-Naphthyl)methanol => 2-Naphthaldehyde. (2-Naphthyl)methanol + NAD+ <=> 2-Naphthaldehyde + NADH + H+ (R06927, EC 1.1.1.1). Catalysed by S-(hydroxymethyl)glutathione dehydrogenase / alcohol dehydrogenase: GO485_20475, GO485_24995; alcohol dehydrogenase, propanol-preferring: GO485_02105.
